Purine synthesis in Escherichia coli PCN033
Subsystem of AGORA2 Escherichia coli PCN033, a genome-scale metabolic model of Escherichia coli PCN033, version 2.01. It holds 13 reactions and 12 genes.

1. adenylsuccinate lyase (ADSL1r), EC 4.3.2.2
   N6-(1,2-Dicarboxyethyl)-AMP <-> AMP + Fumarate  (cytosol)
   Genes: PPECC33_RS06095

2. adenylosuccinate lyase (ADSL2r), EC 4.3.2.2
   (S)-2-[5-Amino-1-(5-phospho-D-ribosyl)imidazole-4-carboxamido]succinate <-> 5-Amino-1-(5-Phospho-D-ribosyl)imidazole-4-carboxamide + Fumarate  (cytosol)
   Genes: PPECC33_RS06095

3. Phosphoribosylaminoimidazolecarboxamide Formyltransferase (AICART), EC 2.1.2.3
   10-Formyltetrahydrofolate + 5-Amino-1-(5-Phospho-D-ribosyl)imidazole-4-carboxamide <-> 5-Formamido-1-(5-phospho-D-ribosyl)imidazole-4-carboxamide + 5,6,7,8-Tetrahydrofolate  (cytosol)
   Genes: 1001989.3.3984_12.peg

4. IMP Cyclohydrolase (IMPC), EC 2.1.2.3, 3.5.4.10
   H2O + IMP <-> 5-Formamido-1-(5-phospho-D-ribosyl)imidazole-4-carboxamide  (cytosol)
   Genes: 1001989.3.3984_12.peg

5. Glutamine Phosphoribosyldiphosphate Amidotransferase (GLUPRT), EC 2.4.2.14
   L-glutamine + H2O + 5-Phospho-alpha-D-ribose 1-diphosphate -> L-glutamate + Diphosphate + 5-Phospho-beta-D-ribosylamine  (cytosol)
   Genes: 1001989.3.2190.peg

6. phosphoribosylglycinamide synthetase (PRAGS), EC 6.3.4.13
   ATP + Glycine + 5-Phospho-beta-D-ribosylamine -> ADP + N1-(5-Phospho-D-ribosyl)glycinamide + H+ + phosphate  (cytosol)
   Genes: 1001989.3.3983.peg

7. phosphoribosylglycinamide formyltransferase, irreversible (GARFTi), EC 2.1.2.2
   10-Formyltetrahydrofolate + N1-(5-Phospho-D-ribosyl)glycinamide -> N2-Formyl-N1-(5-phospho-D-ribosyl)glycinamide + H+ + 5,6,7,8-Tetrahydrofolate  (cytosol)
   Genes: 1001989.3.1748_4.peg or 1001989.3.2351_3.peg

8. Phosphoribosylformylglycinamidine Synthase (PRFGS), EC 6.3.5.3
   ATP + N2-Formyl-N1-(5-phospho-D-ribosyl)glycinamide + L-glutamine + H2O -> ADP + 2-(Formamido)-N1-(5-phospho-D-ribosyl)acetamidine + L-glutamate + H+ + phosphate  (cytosol)
   Genes: 1001989.3.2455_5_6.peg or 1001989.3.2455_5_6.peg

9. phosphoribosylaminoimidazole synthase (PRAIS), EC 6.3.3.1
   ATP + 2-(Formamido)-N1-(5-phospho-D-ribosyl)acetamidine -> ADP + 5-amino-1-(5-phospho-D-ribosyl)imidazole + 2 H+ + phosphate  (cytosol)
   Genes: 1001989.3.2350_8.peg

10. Phosphoribosylaminoimidazole carboxylase (AIRC4), EC 4.1.1.21
   5-amino-1-(5-phospho-D-ribosyl)imidazole + ATP + Bicarbonate -> 5-amino-1-(5-phospho-D-ribosyl)imidazole-4-carboxylate + ADP + H+ + phosphate  (cytosol)
   Genes: 1001989.3.474_9.peg

11. phosphoribosylaminoimidazolesuccinocarboxamide synthase (PRASCSi), EC 6.3.2.6
   5-amino-1-(5-phospho-D-ribosyl)imidazole-4-carboxylate + L-aspartate + ATP -> (S)-2-[5-Amino-1-(5-phospho-D-ribosyl)imidazole-4-carboxamido]succinate + ADP + H+ + phosphate  (cytosol)
   Genes: 1001989.3.2327_10.peg

12. GAR transformylase-T (GART), EC 2.1.2.-
   ATP + Formate + N1-(5-Phospho-D-ribosyl)glycinamide -> ADP + N2-Formyl-N1-(5-phospho-D-ribosyl)glycinamide + H+ + phosphate  (cytosol)
   Genes: PPECC33_RS10075

13. Insosine Kinase (INSK), EC 2.7.1.73
   ATP + Inosine -> ADP + H+ + IMP  (cytosol)
   Genes: PPECC33_RS02655

Genes: PPECC33_RS06095, 1001989.3.3984_12.peg, 1001989.3.474_9.peg, 1001989.3.1748_4.peg, 1001989.3.2351_3.peg, PPECC33_RS10075, 1001989.3.2190.peg, PPECC33_RS02655, 1001989.3.3983.peg, 1001989.3.2350_8.peg, 1001989.3.2327_10.peg, 1001989.3.2455_5_6.peg